# Nicotinate and nicotinamide metabolism - Rhodococcus sp. AH-ZY2
KEGG pathway rhoy00760
Organism: Rhodococcus sp. AH-ZY2 (Prokaryotes > Bacteria > Actinomycetota > Rhodococcus)
Genes are placed on KEGG's reference pathway by orthology. The organism may not use every step.
Class: Metabolism > Metabolism of cofactors and vitamins

## NAD biosynthesis, aspartate => quinolinate => NAD (module M00115, complete in this genome)
(1) L-Aspartate => Iminoaspartate. L-Aspartate + Oxygen <=> Iminoaspartate + Hydrogen peroxide (R00481, EC 1.4.3.16). Catalysed by L-aspartate oxidase: QNA09_12700.
(2) Iminoaspartate => Quinolinate. Quinolinate + 2 H2O + Orthophosphate <=> Iminoaspartate + Glycerone phosphate (R04292, EC 2.5.1.72). Catalysed by quinolinate synthase: nadA (QNA09_12705).
(3) Quinolinate => Nicotinate D-ribonucleotide. Nicotinate D-ribonucleotide + Diphosphate + CO2 <=> Quinolinate + 5-Phospho-alpha-D-ribose 1-diphosphate (R03348, EC 2.4.2.19). Catalysed by nicotinate-nucleotide pyrophosphorylase (carboxylating): nadC (QNA09_12695).
(4) Nicotinate D-ribonucleotide <=> Deamino-NAD+. ATP + Nicotinate D-ribonucleotide <=> Diphosphate + Deamino-NAD+ (R03005, EC 2.7.7.18). Catalysed by nicotinate-nucleotide adenylyltransferase: nadD (QNA09_13875).
(5) Deamino-NAD+ => NAD+. ATP + Deamino-NAD+ + Ammonia <=> AMP + Diphosphate + NAD+ (R00189, EC 6.3.1.5). Catalysed by NAD+ synthase: nadE (QNA09_14290). Alternatively: ATP + Deamino-NAD+ + L-Glutamine + H2O <=> AMP + Diphosphate + NAD+ + L-Glutamate (R00257, EC 6.3.5.1). Catalysed by NAD+ synthase (glutamine-hydrolysing): QNA09_03005.

## Further reactions
Maleamate => Maleic acid. Maleic acid + Ammonia <=> Maleamate + H2O (R03540, EC 3.5.1.107). Catalysed by maleamate amidohydrolase: QNA09_07095.
Succinate semialdehyde => Succinate. Succinate semialdehyde + NAD+ + H2O <=> Succinate + NADH + H+ (R00713, EC 1.2.1.16). Catalysed by succinate-semialdehyde dehydrogenase / glutarate-semialdehyde dehydrogenase: QNA09_04455, QNA09_19145, QNA09_24900.
Succinate semialdehyde => Succinate. Succinate semialdehyde + NADP+ + H2O <=> Succinate + NADPH + H+ (R00714, EC 1.2.1.16, 1.2.1.79). Catalysed by succinate-semialdehyde dehydrogenase / glutarate-semialdehyde dehydrogenase: QNA09_04455, QNA09_19145, QNA09_24900.
Nicotinate D-ribonucleotide <=> Nicotinate. Nicotinate D-ribonucleotide + Diphosphate + ADP + Orthophosphate <=> Nicotinate + 5-Phospho-alpha-D-ribose 1-diphosphate + ATP + H2O + H+ (R01724, EC 6.3.4.21). Catalysed by nicotinate phosphoribosyltransferase: QNA09_04380, QNA09_07890.
Nicotinate D-ribonucleotide => Nicotinate D-ribonucleoside. Nicotinate D-ribonucleotide + H2O <=> Nicotinate D-ribonucleoside + Orthophosphate (R03346, EC 3.1.3.5). Catalysed by 5'-nucleotidase: QNA09_25750; 5'-nucleotidase: QNA09_17855; 5'/3'-nucleotidase: QNA09_17285.
Nicotinate D-ribonucleoside <=> Nicotinate. Nicotinate D-ribonucleoside + Orthophosphate <=> Nicotinate + alpha-D-Ribose 1-phosphate + H+ (R02295, EC 2.4.2.1). Catalysed by purine-nucleoside phosphorylase: QNA09_15155.
Deamino-NAD+ => Nicotinate D-ribonucleotide. Deamino-NAD+ + H2O <=> AMP + Nicotinate D-ribonucleotide (R03004, EC 3.6.1.22, 3.6.1.9). Catalysed by NAD+ diphosphatase: nudC (QNA09_14545); nucleoside triphosphate diphosphatase: QNA09_05050.
Nicotinamide => Nicotinate. Nicotinamide + H2O <=> Nicotinate + Ammonia (R01268, EC 3.5.1.19). Catalysed by nicotinamidase/pyrazinamidase: QNA09_07885.
NAD+ => Nicotinamide D-ribonucleotide. NAD+ + H2O <=> AMP + Nicotinamide D-ribonucleotide (R00103, EC 3.6.1.22, 3.6.1.9). Catalysed by NAD+ diphosphatase: nudC; nucleoside triphosphate diphosphatase: QNA09_05050.
Nicotinamide D-ribonucleotide <=> NAD+. ATP + Nicotinamide D-ribonucleotide <=> Diphosphate + NAD+ (R00137, EC 2.7.7.18). Catalysed by nicotinate-nucleotide adenylyltransferase: nadD.
NAD+ => NADP+. ATP + NAD+ <=> ADP + NADP+ (R00104, EC 2.7.1.23). Catalysed by NAD+ kinase: QNA09_11835.
NAD+ => Nicotinamide. NAD+ + Histone N6-acetyl-L-lysine + H2O <=> Nicotinamide + Histone-L-lysine + O-Acetyl-ADP-ribose + H+ (R10633, EC 2.3.1.286). Catalysed by NAD-dependent protein deacetylase/lipoamidase: QNA09_07420.
NAD+ => Nicotinamide. NAD+ + Protein N6-acetyl-L-lysine + H2O <=> Nicotinamide + Protein lysine + O-Acetyl-ADP-ribose + H+ (R10634, EC 2.3.1.286). Catalysed by NAD-dependent protein deacetylase/lipoamidase: QNA09_07420.
NAD+ <=> NADP+. NADPH + NAD+ + H+ <=> NADP+ + NADH + H+ (R13176, EC 7.1.1.1). Catalysed by proton-translocating NAD(P)+ transhydrogenase subunit alpha: QNA09_07435, QNA09_07440; proton-translocating NAD(P)+ transhydrogenase subunit beta: QNA09_07445.
Nicotinamide D-ribonucleotide => Nicotinate D-ribonucleotide. Nicotinamide D-ribonucleotide + H2O <=> Nicotinate D-ribonucleotide + Ammonia (R02322, EC 3.5.1.42). Catalysed by nicotinamide-nucleotide amidase: QNA09_04020, QNA09_09395.
Nicotinamide D-ribonucleotide => Nicotinamide-beta-riboside. Nicotinamide D-ribonucleotide + H2O <=> Nicotinamide-beta-riboside + Orthophosphate (R02323, EC 3.1.3.5). Catalysed by 5'-nucleotidase: QNA09_25750; 5'-nucleotidase: QNA09_17855; 5'/3'-nucleotidase: QNA09_17285.
Nicotinamide-beta-riboside <=> Nicotinamide. Nicotinamide-beta-riboside + Orthophosphate <=> Nicotinamide + alpha-D-Ribose 1-phosphate (R02294, EC 2.4.2.1). Catalysed by purine-nucleoside phosphorylase: QNA09_15155.

## Modules complete in this genome
NAD biosynthesis, aspartate => quinolinate => NAD (M00115)
